One subsystem of 765963.4 (emmamglass/PATHGENN), a genome-scale metabolic model of Helicobacter pylori PeCan4: 39 reactions and 11 genes.
The model file names no subsystems; reactions are grouped by the subsystem or pathway that their identifiers have in BiGG, VMH, KEGG or MetaCyc, so a group may be only a fragment of its pathway.
Gene identifiers with a prefix, such as hps:HPSH_04090, appear to be sequence matches in KEGG and can belong to other species.

reaction | equation | compartment | EC | gene rule | PMID
ACCOACr | ATP + Acetyl-CoA + H2CO3 => ADP + Phosphate + H+ + Malonyl-CoA | cytosol | 6.4.1.2 | hps:HPSH_04090 or hpc:HPPC_05260 or hpc:HPPC_04800 or hpc:HPPC_05265 | -
FabD | H+ + Malonyl-CoA + ACP <=> Malonyl-acyl-carrierprotein- + CoA | cytosol | 2.3.1.39, 2.3.1.85, 2.3.1.86 | hpc:HPPC_00455 | -
3-oxo-hexanoyl-[acyl-carrier protein] synthase | Butyryl-ACP + Malonyl-acyl-carrierprotein- <=> CO2 + 3-Oxohexanoyl-[acp] + ACP | cytosol | 2.3.1.179, 2.3.1.180, 2.3.1.41 | hpc:HPPC_02765 | -
3-Hydroxyhexanoyl-[Acyl-Carrier Protein] Reductase | NADP + D-3-Hydroxyhexanoyl-[acp] <=> 3-Oxohexanoyl-[acp] + NADPH | cytosol | 1.1.1.100, 2.3.1.85, 2.3.1.86 | pmx:PERMA_1399 or hpc:HPPC_02780 | -
3-oxoacyl-[acyl-carrier-protein] synthase | Myristoyl-ACP + Malonyl-acyl-carrierprotein- <=> CO2 + 3-oxohexadecanoyl-acp + ACP | cytosol | 2.3.1.179, 2.3.1.180, 2.3.1.41 | hpc:HPPC_02765 | -
(3R)-3-Hydroxypalmitoyl-[acyl-carrier-protein]:NADP+ oxidoreductase | NADP + 2 H+ + R-3-hydroxypalmitoyl-acyl-carrierprotein- <=> 3-oxohexadecanoyl-acp + NADPH | cytosol | 1.1.1.100, 2.3.1.85, 2.3.1.86 | pmx:PERMA_1399 or hpc:HPPC_02780 | -
3-oxo-decanoyl-[acyl-carrier protein] synthase | Octanoyl-ACP + Malonyl-acyl-carrierprotein- <=> CO2 + 3-oxodecanoyl-acp + ACP | cytosol | 2.3.1.179, 2.3.1.180, 2.3.1.41 | hpc:HPPC_02765 | -
(3R)-3-Hydroxydecanoyl-[acyl-carrier-protein]:NADP+ oxidoreductase | NADP + (R)-3-Hydroxydecanoyl-[acyl-carrier protein] <=> 3-oxodecanoyl-acp + NADPH + H+ | cytosol | 1.1.1.100, 2.3.1.85, 2.3.1.86 | pmx:PERMA_1399 or hpc:HPPC_02780 | -
Beta-Ketoacyl-Acp Synthetase | Dodecanoyl-ACP + Malonyl-acyl-carrierprotein- <=> CO2 + 3-oxotetradecanoyl-acp + ACP | cytosol | 2.3.1.179, 2.3.1.180, 2.3.1.41 | hpc:HPPC_02765 | -
3-Oxo-Meristoyl-[Acyl-Carrier Protein] Reductase | NADP + HMA <=> 3-oxotetradecanoyl-acp + NADPH | cytosol | 1.1.1.100, 2.3.1.85, 2.3.1.86 | pmx:PERMA_1399 or hpc:HPPC_02780 | -
3-oxo-octanoyl-[acyl-carrier protein] synthase | H+ + Hexanoyl-ACP + Malonyl-acyl-carrierprotein- <=> CO2 + 3-oxooctanoyl-acp + ACP | cytosol | 2.3.1.179, 2.3.1.180, 2.3.1.41 | hpc:HPPC_02765 | -
(3R)-3-Hydroxyoctanoyl-[acyl-carrier-protein]:NADP+ oxidoreductase | NADP + (R)-3-Hydroxyoctanoyl-[acyl-carrier protein] <=> 3-oxooctanoyl-acp + NADPH + H+ | cytosol | 1.1.1.100, 2.3.1.85, 2.3.1.86 | pmx:PERMA_1399 or hpc:HPPC_02780 | -
Acetoacetyl-[Acyl-Carrier Protein] Synthase | Acetyl-ACP + Malonyl-acyl-carrierprotein- <=> CO2 + Acetoacetyl-ACP + ACP | cytosol | 2.3.1.179, 2.3.1.180, 2.3.1.41 | hpc:HPPC_02765 | -
(3R)-3-Hydroxybutanoyl-[acyl-carrier protein]:NADP+ oxidoreductase | NADP + (R)-3-Hydroxybutanoyl-[acyl-carrier protein] <=> Acetoacetyl-ACP + NADPH | cytosol | 1.1.1.100, 2.3.1.85, 2.3.1.86 | pmx:PERMA_1399 or hpc:HPPC_02780 | -
3-oxo-dodecanoyl-[acyl-carrier protein] synthase | Decanoyl-ACP + Malonyl-acyl-carrierprotein- <=> CO2 + 3-oxododecanoyl-acp + ACP | cytosol | 2.3.1.179, 2.3.1.180, 2.3.1.41 | hpc:HPPC_02765 | -
3-Oxo-Dodecanoyl-[Acyl-Carrier Protein] Reductase | NADP + D-3-Hydroxydodecanoyl-[acp] <=> 3-oxododecanoyl-acp + NADPH | cytosol | 1.1.1.100, 2.3.1.85, 2.3.1.86 | pmx:PERMA_1399 or hpc:HPPC_02780 | -
3-Oxoacyl-[Acyl-Carrier-Protein] Synthase Homolog | H+ + hexadecanoyl-acp + Malonyl-acyl-carrierprotein- <=> 3-Oxostearoyl-[acp] + CO2 + ACP | cytosol | 2.3.1.-, 2.3.1.179, 2.3.1.41 | hpc:HPPC_02765 | -
Fatty-Acid Synthase | (R)-3-Hydroxyoctanoyl-[acyl-carrier protein] <=> (2E)-Octenoyl-[acp] + H2O | cytosol | 2.3.1.85, 2.3.1.86, 4.2.1.58 | hpc:HPPC_06785 | -
Enoyl-[Acyl-Carrier-Protein] Reductase (Nadph) (N-C8:0) | NADPH + H+ + (2E)-Octenoyl-[acp] <=> Octanoyl-ACP + NADP | cytosol | 1.3.1.10, 1.3.1.39, 2.3.1.85 | hpc:HPPC_00975 | -
Trans Oct-2-Enoyl-[Acp] Reductase | NAD + Octanoyl-ACP <=> NADH + H+ + (2E)-Octenoyl-[acp] | cytosol | 1.3.1.9, 2.3.1.86 | hpc:HPPC_00975 | -
Fatty-Acid Synthase | D-3-Hydroxyhexanoyl-[acp] <=> (2E)-Hexenoyl-[acp] + H2O | cytosol | 2.3.1.85, 2.3.1.86, 4.2.1.58 | hpc:HPPC_06785 | -
Enoyl-[Acyl-Carrier-Protein] Reductase (Nadph) (N-C6:0) | NADPH + H+ + (2E)-Hexenoyl-[acp] <=> Hexanoyl-ACP + NADP | cytosol | 1.3.1.10, 1.3.1.39, 2.3.1.85 | hpc:HPPC_00975 | -
Trans Hex-2-Enoyl-[Acp]-Reductase | NAD + Hexanoyl-ACP <=> NADH + H+ + (2E)-Hexenoyl-[acp] | cytosol | 1.3.1.9, 2.3.1.86 | hpc:HPPC_00975 | -
Fatty-Acid Synthase | (R)-3-Hydroxydecanoyl-[acyl-carrier protein] <=> (2E)-Decenoyl-[acp] + H2O + H+ | cytosol | 2.3.1.85, 2.3.1.86, 4.2.1.58 | hpc:HPPC_06785 | -
2enoyl-acp reductase (c10:0) | Decanoyl-ACP + NAD <=> NADH + 2 H+ + (2E)-Decenoyl-[acp] | cytosol | 1.3.1.9, 2.3.1.86 | hpc:HPPC_00975 | -
Enoyl-[Acyl-Carrier-Protein] Reductase (Nadph) (N-C10:0) | NADPH + 2 H+ + (2E)-Decenoyl-[acp] <=> NADP + Decanoyl-ACP | cytosol | 1.3.1.10, 2.3.1.85 | hpc:HPPC_00975 | -
Crotonoyl-[Acyl-Carrier-Protein] Hydratase | (R)-3-Hydroxybutanoyl-[acyl-carrier protein] <=> But-2-enoyl-[acyl-carrier protein] + H2O | cytosol | 4.2.1.58 | hpc:HPPC_06785 | -
2enoyl-acp reductase (c4:0) | Butyryl-ACP + NAD <=> NADH + 2 H+ + But-2-enoyl-[acyl-carrier protein] | cytosol | 1.3.1.9, 2.3.1.86 | hpc:HPPC_00975 | -
Enoyl-[Acyl-Carrier-Protein] Reductase (Nadph) (N-C4:0) | NADPH + 2 H+ + But-2-enoyl-[acyl-carrier protein] <=> NADP + Butyryl-ACP | cytosol | 1.3.1.10 | hpc:HPPC_00975 | -
Fatty-Acid Synthase | D-3-Hydroxydodecanoyl-[acp] <=> (2E)-Dodecenoyl-[acp] + H2O | cytosol | 2.3.1.85, 2.3.1.86, 4.2.1.58 | hpc:HPPC_06785 | -
Trans Dodec-2-Enoyl-[Acp] Reductase | Dodecanoyl-ACP + NAD <=> NADH + 2 H+ + (2E)-Dodecenoyl-[acp] | cytosol | 1.3.1.9, 2.3.1.86 | hpc:HPPC_00975 | -
Enoyl-[Acyl-Carrier-Protein] Reductase (Nadph) (N-C12:0) | NADPH + 2 H+ + (2E)-Dodecenoyl-[acp] <=> NADP + Dodecanoyl-ACP | cytosol | 1.3.1.10, 1.3.1.39, 2.3.1.85 | hpc:HPPC_00975 | -
Fatty-Acid Synthase | HMA <=> (2E)-Tetradecenoyl-[acp] + H2O | cytosol | 2.3.1.85, 2.3.1.86, 4.2.1.59 | hpc:HPPC_06785 | -
C-acyltransferase(decarboxylating, oxoacyl- and enoyl-reducing) | Myristoyl-ACP + NAD <=> NADH + 2 H+ + (2E)-Tetradecenoyl-[acp] | cytosol | 1.3.1.9, 2.3.1.86 | hpc:HPPC_00975 | -
C-acyltransferase(decarboxylating, oxoacyl- and enoyl-reducing and | NADP + Myristoyl-ACP <=> NADPH + 2 H+ + (2E)-Tetradecenoyl-[acp] | cytosol | 1.3.1.10, 2.3.1.85 | hpc:HPPC_00975 | -
Fatty-Acid Synthase | R-3-hydroxypalmitoyl-acyl-carrierprotein- + 2 H+ <=> (2E)-Hexadecenoyl-[acp] + H2O | cytosol | 2.3.1.85, 2.3.1.86, 4.2.1.61 | hpc:HPPC_06785 | -
Hexadecanoyl-[Acyl-Carrier Protein:Malonyl-Coa | NADPH + H+ + (2E)-Hexadecenoyl-[acp] <=> hexadecanoyl-acp + NADP | cytosol | 1.3.1.10, 2.3.1.85 | hpc:HPPC_00975 | -
2enoyl-acp reductase (c16:0) | NAD + hexadecanoyl-acp <=> NADH + H+ + (2E)-Hexadecenoyl-[acp] | cytosol | 1.3.1.9, 2.3.1.86 | hpc:HPPC_00975 | -
Acyl-Coenzyme A Ligase | Palmitate + ATP + CoA => Palmitoyl-CoA + PPi + AMP + H+ | cytosol | 6.2.1.3 | ful:C4N20_00865 | -

Genes: hps:HPSH_04090, hpc:HPPC_05260, hpc:HPPC_04800, hpc:HPPC_05265, hpc:HPPC_06785, pmx:PERMA_1399, hpc:HPPC_02780, hpc:HPPC_00975, hpc:HPPC_00455, hpc:HPPC_02765, ful:C4N20_00865

Subsystem: Fatty acid biosynthesis